Gut microbiome atlas model msp_0970: Histidine metabolism
Organism: Collinsella bouchesdurhonensis (metagenomic species pangenome msp_0970)
12 reactions.
The model file names no subsystems; reactions are grouped by the subsystem or pathway that their identifiers have in BiGG, VMH, KEGG or MetaCyc, so a group may be only a fragment of its pathway.

- ATP + PRPP -> PPi + Phosphoribosyl-ATP in the cytosol. 1-(5-Phospho-D-ribosyl)-ATP:pyrophosphate phosphoribosyl-transferase (EC 2.4.2.17), no gene assigned.
- H2O + Phosphoribosyl-ATP -> PPi + Phosphoribosyl-AMP in the cytosol. Phosphoribosyl-ATP pyrophosphohydrolase (EC 3.6.1.31), no gene assigned.
- H2O + Phosphoribosyl-AMP <-> phosphoribosylformiminoaicar-phosphate in the cytosol. 1-(5-phospho-D-ribosyl)-AMP 1,6-hydrolase (EC 3.5.4.19), no gene assigned.
- phosphoribosylformiminoaicar-phosphate <-> phosphoribulosylformimino-AICAR-phosphate in the cytosol. N-(5'-Phospho-D-ribosylformimino)-5-amino-1- (EC 5.3.1.16), no gene assigned.
- L-Glutamine + phosphoribulosylformimino-AICAR-phosphate -> L-Glutamate + H+ + D-erythro-imidazol-glycerol-phosphate + AICAR in the cytosol. Imidazole-glycerol-3-phosphate synthase (EC 2.4.2.-, 4.1.3.-, 4.3.2.10), no gene assigned.
- L-Glutamate + Formamide -> H2O + N-Formimino-L-glutamate in the cytosol. N-Formimino-L-glutamate formiminohydrolase (EC 3.5.3.8), no gene assigned.
- L-Glutamate + 5-Formiminotetrahydrofolate <-> Tetrahydrofolate + N-Formimino-L-glutamate in the cytosol. 5-Formiminotetrahydrofolate:L-glutamate N-formiminotransferase (EC 2.1.2.5), no gene assigned.
- 2-Oxoglutarate + L-histidinol-phosphate <-> L-Glutamate + imidazole acetol-phosphate in the cytosol. 5-Amino-2-oxopentanoate:2-oxoglutarate aminotransferase (EC 2.6.1.9), no gene assigned.
- D-erythro-imidazol-glycerol-phosphate -> H2O + imidazole acetol-phosphate in the cytosol. D-erythro-1-(Imidazol-4-yl)glycerol 3-phosphate hydro-lyase (EC 4.2.1.19), no gene assigned.
- H2O + 4-Imidazolone-5-propanoate -> N-Formimino-L-glutamate in the cytosol. 4-imidazolone-5-propanoate amidohydrolase (EC 3.5.2.7), no gene assigned.
- H2O + L-histidinol-phosphate -> Phosphate + H+ + L-Histidinol in the cytosol. L-Histidinol-phosphate phosphohydrolase (EC 3.1.3.15), no gene assigned.
- H2O + NAD + Imidazole acetaldehyde -> NADH + 2 H+ + 4-Imidazoleacetate in the cytosol. Imidazole acetaldehyde:NAD+ oxidoreductase (EC 1.2.1.3), no gene assigned.